One subsystem of 272563.120.PATRIC.KEGGprot.bhi (csbl/cdifficile_diet_interactions), a genome-scale metabolic model of an organism or community that the file does not name: 11 reactions and 34 genes.
The model file names no subsystems; reactions are grouped by the subsystem or pathway that their identifiers have in BiGG, VMH, KEGG or MetaCyc, so a group may be only a fragment of its pathway.
Identifiers like cdf:CD630_03340 are KEGG genes, often of other species, which seem to stand in for this genome's matching genes.

- NAD + Acetaldehyde + CoA ⇌ NADH + Acetyl-CoA + H+ in the cytosol. Acetaldehyde Dehydrogenase (Acetylating) (EC 1.2.1.10), encoded by cdf:CD630_03340 or pdc:CDIF630_02121 or pdc:CDIF630_03250.
- Phenylpyruvate + O2 → 2-Hydroxyphenylacetate + CO2 in the cytosol. Phenylpyruvate Dioxygenase (EC 1.13.11.27), encoded by eta:ETA_15010.
- Hippurate + H2O ⇌ Benzoate + Glycine in the cytosol. N-Benzoylglycine amidohydrolase (EC 3.5.1.32), encoded by ear:CCG31310 or ngg:RG540_CH38170 or sht:KO02_09355 or cpau:EHF44_05290 or cjj:CJJ81176_1004 or bapi:BBC0122_000750 or roy:G3A56_12125 or bage:BADSM9389_38660 or eal:EAKF1_ch1950c or ngl:RG1141_CH37520 or rjg:CCGE525_33350.
- (E)-Cinnamate + NADH + H+ ⇌ Phenylpropanoate + NAD in the cytosol. Phenylpropanoate:NAD+ delta2-oxidoreductase (EC 1.3.1.31), encoded by tep:TepRe1_1798 or twi:Thewi_0323.
- NADH + O2 + H+ + Phenylpropanoate → cis-3-(3-carboxyethyl)-3,5-cyclohexadiene-1,2-diol + NAD in the cytosol. 3-phenylpropanoate,NADH:oxygen oxidoreductase (2,3-hydroxylating) (EC 1.14.12.19), encoded by mten:GWK48_09685.
- 2-Phenylacetamide + H2O + H+ ⇌ NH3 + PACT in the cytosol. 2-phenylacetamide amidohydrolase (EC 3.5.1.4), encoded by vei:Veis_0353 or lagg:B0E33_10030 or fbt:D770_25305.
- ATP + CoA + PACT → AMP + Phenylacetyl-CoA + PPi + 2 H+ in the cytosol. Phenylacetate-Coa Ligase (EC 6.2.1.30), encoded by dalk:DSCA_28400 or dba:Dbac_1405 or dwd:DSCW_47150.
- L-Glutamate + Phenylpyruvate ⇌ L-Phenylalanine + 2-Oxoglutarate in the cytosol. Phenylalanine Transaminase (EC 2.6.1.1, 2.6.1.5, 2.6.1.57), encoded by cdf:CD630_15490 or cdf:CD630_22000 or tep:TepRe1_2041 or pdc:CDIF630_03092 or cdf:CD630_13390 or mdv:C5Q96_00430 or cdf:CD630_23820 or cdf:CD630_01070.
- (3S)-3-Hydroxyadipyl-CoA + NAD ⇌ 3-Oxoadipyl-CoA + NADH + H+ in the cytosol. 3-Hydroxyadipyl-Coa Dehydrogenase (EC 1.1.1.157, 1.1.1.35), encoded by cdf:CD630_10580.
- NADH + O2 + H+ + (E)-Cinnamate → cis-3-(3-Carboxyethenyl)-3,5-cyclohexadiene-1,2-diol + NAD in the cytosol. trans-Cinnamate,NADH:oxygen oxidoreductase (2,3-hydroxylating) (EC 1.14.12.19), encoded by mten:GWK48_09685.
- Caffeoyl-CoA + S-Adenosyl-L-methionine ⇌ Feruloyl-CoA + S-Adenosyl-homocysteine + H+ in the cytosol. Caffeoyl-CoA O-methyltransferase (EC 2.1.1.104), encoded by bce:BC4378.

Genes: dalk:DSCA_28400, dba:Dbac_1405, dwd:DSCW_47150, cdf:CD630_03340, pdc:CDIF630_02121, pdc:CDIF630_03250, eta:ETA_15010, ear:CCG31310, ngg:RG540_CH38170, sht:KO02_09355, cpau:EHF44_05290, cjj:CJJ81176_1004, bapi:BBC0122_000750, roy:G3A56_12125, bage:BADSM9389_38660, eal:EAKF1_ch1950c, ngl:RG1141_CH37520, rjg:CCGE525_33350, tep:TepRe1_1798, twi:Thewi_0323, vei:Veis_0353, lagg:B0E33_10030, fbt:D770_25305, cdf:CD630_15490, cdf:CD630_22000, tep:TepRe1_2041, pdc:CDIF630_03092, cdf:CD630_13390, mdv:C5Q96_00430, cdf:CD630_23820, cdf:CD630_01070, cdf:CD630_10580, mten:GWK48_09685, bce:BC4378

Subsystem: Phenylalanine metabolism